Novobiocin biosynthesis - Alteromonas sp. RKMC-009
KEGG pathway alr00401
Organism: Alteromonas sp. RKMC-009 (Prokaryotes > Bacteria > other Gammaproteobacteria > Alteromonas)
Derived from the reference map by orthology, which does not show that the pathway is active here.
Class: Metabolism > Biosynthesis of other secondary metabolites

[Reactions]
  L-Tyrosine <=> 3-(4-Hydroxyphenyl)pyruvate. L-Tyrosine + 2-Oxoglutarate <=> 3-(4-Hydroxyphenyl)pyruvate + L-Glutamate (R00734, EC 2.6.1.1, 2.6.1.9). Catalysed by aspartate aminotransferase: DS731_11670; histidinol-phosphate aminotransferase: hisC (DS731_13870), DS731_17305, DS731_15875.
  Prephenate => 3-(4-Hydroxyphenyl)pyruvate. Prephenate + NAD+ <=> 3-(4-Hydroxyphenyl)pyruvate + CO2 + NADH + H+ (R01728, EC 1.3.1.12). Catalysed by chorismate mutase / prephenate dehydrogenase: tyrA (DS731_07850).
